Others in Parabacteroides gordonii DSM 23371
Subsystem of AGORA 1.03 Parabacteroides gordonii DSM 23371, a genome-scale metabolic model of Parabacteroides gordonii DSM 23371. It holds 3 reactions and 3 genes.

- Oxalureate + phosphate → Carbamoyl phosphate + Oxamate in the cytosol. oxamate transcarbamoylase (EC 2.1.3.5), encoded by g.207225.CDS.2552.
- NADP+ + Protein dithiol ⇌ H+ + NADPH + Protein disulfide in the cytosol. NADPH protein-disulfide oxidoreductase, encoded by g.207225.CDS.4064.
- H2O + Peptide-L-methionine + Oxidized thioredoxin ⇌ Peptide-L-methionine (R)-S-oxide + Reduced thioredoxin in the cytosol. Peptide-methionine thioredoxin-disulfide S-oxidoreductase, encoded by g.207225.CDS.511.